One subsystem of Ponti (uditakankananonononono/mega27-02-virtual-cell), a genome-scale metabolic model of an organism or community that the file does not name: 9 reactions and 4 genes.
The model file names no subsystems; reactions are grouped by the subsystem or pathway that their identifiers have in BiGG, VMH, KEGG or MetaCyc, so a group may be only a fragment of its pathway.

1. Aldehyde dehydrogenase  propanal  NAD
   H2O + NAD+ + Propanal => 2 H+ + NADH + Propionate (n-C3:0)  (cytosol)
   Genes: CA264_13495
   MetaNetX MNXR95751

2. Aldehyde dehydrogenase  aminoacetaldehyde  NAD
   Aminoacetaldehyde C2H5NO + H2O + NAD+ => Glycine + 2 H+ + NADH  (cytosol)
   Genes: CA264_13495
   MetaNetX MNXR95752

3. Aldehyde dehydrogenase  methylmalonate semialdehyde  NAD
   H2O + S Methylmalonate semialdehyde + NAD+ => 2 H+ + Methylmalonate + NADH  (cytosol)
   Genes: CA264_13495
   MetaNetX MNXR95756

4. Aldehyde dehydrogenase  pentanal  NAD, EC 1.2.1.19, 1.2.1.24, 1.2.1.3
   H2O + NAD+ + Pentanal => 2 H+ + NADH + Pentanoate  (cytosol)
   Genes: CA264_13495
   MetaNetX MNXR95757

5. Aldehyde dehydrogenase  hexanal  NAD, EC 1.2.1.3, 1.2.1.36, 1.2.1.48, 1.2.1.5
   H2O + Hexanal + NAD+ => 2 H+ + Hexanoate (n-C6:0) + NADH  (cytosol)
   Genes: CA264_13495
   MetaNetX MNXR95758

6. Arabinose reductase, EC 1.1.1.2, 1.1.1.21
   L-Arabinose + H+ + NADPH <=> L Arabinitol + NADP+  (cytosol)
   Genes: CA264_18320
   MetaNetX MNXR95911

7. FORAMD, EC 3.5.1.49
   Formamide + H2O => Formate + Ammonium  (cytosol)
   Rhea 21948, 21949; KEGG R00524; MetaNetX MNXR99615

8. Gluconokinase, EC 2.7.1.12
   ATP + D Gluconate <=> 6-Phospho-D-gluconate + ADP + H+  (cytosol)
   Genes: CA264_01800
   Rhea 19433, 19434; KEGG R01737; MetaNetX MNXR100390

9. Maltodextrin glucosidase  dextrin
   Dextrin + 2 H2O => 2 D-Glucose  (cytosol)
   Genes: CA264_04855
   MetaNetX MNXR101624

Subsystem: Carbohydrates and related molecules